Streptococcus infantarius subsp. infantarius ATCC BAA-102 (cgj-tang/MAMBO_MCMC_run): Reactions with no subsystem
Organism: Streptococcus infantarius subsp. infantarius
15 reactions and 10 genes.

1. O-Acetyl-L-homoserine acetate-lyase, EC 2.5.1.49
   O-Acetyl-L-homoserine + Reduced thioredoxin + thiosulfate(2-) <=> acetate + H+ + L-homocysteine + Sulfite + Oxidized thioredoxin  (cytosol)
   Genes: 471872.6.peg.1128 [g58]

2. amidase, EC 3.5.1.4
   Acrylamide + H2O => acrylate + Ammonium  (cytosol)
   Genes: 0000000.0.peg.1175 [g79]

3. apolipoprotein N acyl transferase, EC 2.3.1.-
   Acetyl-CoA + H2O + 2,3,4,5-Tetrahydrodipicolinate <=> N Acetyl L 2 amino 6 oxopimelate + CoA  (cytosol)
   Genes: 471872.6.peg.72 [g83]

4. exchange reaction for Pyridoxamine
   Pyridoxamine <=>  (extracellular)
   Genes: 471872.6.peg.1076 [g202]

5. exchange reaction for Pyridoxal
   Pyridoxal <=>  (extracellular)
   Genes: 471872.6.peg.1076 [g202]

6. exchange reaction for Pyridoxine
   Pyridoxine <=>  (extracellular)
   Genes: 471872.6.peg.1076 [g202]

7. Ferricytochrome-c:Fe2+ oxidoreductase, EC 1.9.99.1
   Fe2+ + Ferricytochrome c => Fe3+ + Ferrocytochrome C  (cytosol)

8. biomass0
   0.0078094 acyl carrier protein + 0.092476 Peptidoglycan polymer (n subunits) + 0.50006 L-alanine + 0.0078094 S-Adenosyl-L-methionine + 0.28827 L-argininium(1+) + 0.23468 L-asparagine + 0.23468 L-aspartate(1-) + 40.1701 ATP + 0.0078094 calcium(2+) + 0.0078094 Chloride + 0.0078094 CoA + 0.0078094 Co2+ + 0.12988 CTP + 0.0078094 Cu2+ + 0.08898 L-cysteine + 0.011747 dATP + 0.011747 dCTP + 0.011747 dGTP + DNA replication + 0.011747 dTTP + 0.0078094 FAD + 0.0078094 Fe2+ + 0.0078094 Fe3+ + 0.25601 L-glutamine + 0.25601 L-glutamate(1-) + 0.5958 Glycine + 0.2091 GTP + 34.7965 H2O + 0.092623 L-histidine + 0.28255 L-isoleucine + 0.0078094 potassium + 0.43866 L-leucine + 0.33355 L-lysinium(1+) + 0.14934 L-methionine + 0.0078094 magnesium + 0.0078094 Mn2+ + 0.0078094 NAD+ + 0.0078094 NADP+ + 0.18056 L-phenylalanine + 0.21543 L-proline + Protein biosynthesis + 0.0078094 Pyridoxal 5'-phosphate + 0.0078094 Riboflavin + RNA transcription + 0.2097 L-serine + 0.0078094 sulfate + 0.24665 L-threonine + 0.055157 L-tryptophan + 0.13425 L-tyrosine + 0.092476 Undecaprenyl diphosphate + 0.14027 UTP + 0.4116 L-valine + 0.0078094 Zinc => 0.092476 Peptidoglycan polymer (n-1 subunits) + 40 ADP + 0.0078094 apoprotein + Produced biomass + 40 H+ + 39.9922 phosphate + 0.6024 Diphosphate  (cytosol)

9. NADH peroxidase, EC 1.11.1.1
   Hydrogen peroxide + H+ + NADH <=> 2 H2O + NAD+  (cytosol)
   Genes: 0000000.0.peg.1092 [g268]

10. RE3351C
   5-Hydroxyisourate + H2O <=> (R)-Allantoin + CO2  (cytosol)

11. Stearoyl-glycerol-3-phosphate O-acyltransferase
   Glycerol 3-phosphate + Stearoyl-CoA (n-C18:0CoA) => 1-octadecanoyl-sn-glycerol 3-phosphate + CoA  (cytosol)
   Genes: 0000000.0.peg.327 [g219] and 0000000.0.peg.937 [g220]

12. ATP:(R)-glycerate 3-phosphotransferase Glycine, serine and threonine metabolism EC:2.7.1.31
   ATP + D-glycerate => 3-Phospho-D-glycerate + ADP + H+  (cytosol)
   Genes: 0000000.0.peg.1479 [g622]

13. Isocitrate:NADP+ oxidoreductase (decarboxylating) Citrate cycle (TCA cycle) EC:1.1.1.42
   Isocitrate + NADP+ <=> oxalatosuccinate(3-) + H+ + NADPH  (cytosol)
   Genes: 0000000.0.peg.1193 [g620]

14. Oxalosuccinate:NADP+ oxidoreductase (decarboxylating) Citrate cycle (TCA cycle) EC:1.1.1.42
   oxalatosuccinate(3-) + H+ => 2-Oxoglutarate + CO2  (cytosol)
   Genes: 0000000.0.peg.1193 [g620]

15. Formamidopyrimidine nucleoside triphosphate 7,8-8,9-dihydrolase Folate biosynthesis EC:3.5.4.16
   Formamidopyrimidine nucleoside triphosphate + H2O => 2,5-Diaminopyrimidine nucleoside triphosphate + Formate + H+  (cytosol)
   Genes: 0000000.0.peg.103 [g263]